Cardiolipin Biosynthesis CL(18:4(6Z,9Z,12Z,15Z)/16:0/22:5(4Z,7Z,10Z,13Z,16Z)/20:2(11Z,14Z)) (SMP0659739)

Organism: Rattus norvegicus
Category: Metabolite Pathway / Metabolic

Summary:
Cardiolipin (CL) is an important component of the inner mitochondrial membrane where it constitutes about 20% of the total lipid composition. It is essential for the optimal function of numerous enzymes that are involved in mitochondrial energy metabolism (Wikipedia). Cardiolipin biosynthesis occurs mainly in the mitochondria, but there also exists an alternative synthesis route for CDP-diacylglycerol that takes place in the endoplasmic reticulum. This second route may supplement this pathway. All membrane-localized enzymes are coloured dark green in the image. First, dihydroxyacetone phosphate (or glycerone phosphate) from glycolysis is used by the cytosolic enzyme glycerol-3-phosphate dehydrogenase [NAD(+)] to synthesize sn-glycerol 3-phosphate. Second, the mitochondrial outer membrane enzyme glycerol-3-phosphate acyltransferase esterifies an acyl-group to the sn-1 position of sn-glycerol 3-phosphate to form 1-acyl-sn-glycerol 3-phosphate (lysophosphatidic acid or LPA). Third, the enzyme 1-acyl-sn-glycerol-3-phosphate acyltransferase converts LPA into phosphatidic acid (PA or 1,2-diacyl-sn-glycerol 3-phosphate) by esterifying an acyl-group to the sn-2 position of the glycerol backbone. PA is then transferred to the inner mitochondrial membrane to continue cardiolipin synthesis. Fourth, magnesium-dependent phosphatidate cytidylyltransferase catalyzes the conversion of PA into CDP-diacylglycerol. Fifth, CDP-diacylglycerol--glycerol-3-phosphate 3-phosphatidyltransferase synthesizes phosphatidylglycerophosphate (PGP). Sixth, phosphatidylglycerophosphatase and protein-tyrosine phosphatase dephosphorylates PGP to form phosphatidylglycerol (PG). Last, cardiolipin synthase catalyzes the synthesis of cardiolipin by transferring a phosphatidyl group from a second CDP-diacylglycerol to PG. It requires a divalent metal cation cofactor.

References:
PMID 15057822, PMID 22673903, PMID 15489334, PMID 15632090